Vitamin B6 metabolism in Francisella tularensis subsp. novicida PA10-7858
Subsystem of 1386968.3 (emmamglass/Bacterial_Pathogens_GENRE_Database), a genome-scale metabolic model of Francisella tularensis subsp. novicida PA10-7858. It holds 11 reactions and 9 genes.
The model file names no subsystems; reactions are grouped by the subsystem or pathway that their identifiers have in BiGG, VMH, KEGG or MetaCyc, so a group may be only a fragment of its pathway.
The model names genes by KEGG entries, such as ftn:FTN_1044. These are probably homologs, not this organism's own genes.

reaction | equation | compartment | EC | gene rule | PMID
rxn03446_c: O-Phospho-4-hydroxy-L-threonine phospho-lyase (adding water) | 4-(Phosphonooxy)-threonine + H2O => 4-Hydroxy-L-threonine + Phosphate | cytosol | 4.2.3.1 | ftn:FTN_1044 or fcf:FNFX1_0514 | -
rxn03951_c: NAD-dependent threonine 4-phosphate dehydrogenase | NAD + 4-(Phosphonooxy)-threonine <=> 2-Amino-3-oxo-4-phosphonooxybutyrate + NADH + H+ | cytosol | 1.1.1.262 | rhj:HZY79_12550 | -
rxn05116_c: rxn05116 | H+ + 2-Amino-3-oxo-4-phosphonooxybutyrate => CO2 + 3-Amino-2-oxopropyl phosphate | cytosol | - | rhj:HZY79_12550 | -
rxn04070_c: pyridoxine 5'-phosphate synthase | 3-Amino-2-oxopropyl phosphate + 1-deoxy-D-xylulose5-phosphate => Pyridoxine phosphate + 2 H2O + Phosphate + H+ | cytosol | 2.6.99.2 | deo:CAY53_02290 or ctt:CtCNB1_0984 | -
rxn38692_c: 2.7.1.35 (Plastidal) | Pyridoxol + ATP <=> ADP + H+ + Pyridoxine phosphate | cytosol | 2.7.1.-, 2.7.1.35 | ftn:FTN_0202 | -
rxn38691_c: Rxnbwi-11.D | Pyridoxal + ATP <=> ADP + Pyridoxal phosphate + H+ | cytosol | 2.7.1.35 | ftn:FTN_0202 | -
rxn15678_c: R07456 | Pyridoxal phosphate + L-Glutamate => D-Ribulose5-phosphate + L-Glutamine + Glyceraldehyde3-phosphate | cytosol | - | fcf:FNFX1_0595 or ftu:FTT_0511 | -
rxn38694_c: 2.7.1.35 (Plastidal) | PM + ATP <=> Pyridoxamine phosphate + ADP + H+ | cytosol | 2.7.1.35 | ftn:FTN_0202 | -
rxn03445_c: O-Phospho-4-hydroxy-L-threonine:2-oxoglutarate aminotransferase | 4-(Phosphonooxy)-threonine + 2-Oxoglutarate <=> 2-Oxo-3-hydroxy-4-phosphobutanoate + L-Glutamate | cytosol | 2.6.1.52 | ftd:AS84_1574 | -
rxn02939_c: 4-phospho-D-erythronate:NAD+ 2-oxidoreductase | 4-Phosphoerythronate + NAD <=> 2-Oxo-3-hydroxy-4-phosphobutanoate + NADH + H+ | cytosol | 1.1.1.290 | - | -
rxn01331_c: D-erythrose 4-phosphate:NAD+ oxidoreductase | H2O + NAD + D-Erythrose4-phosphate <=> 4-Phosphoerythronate + NADH + 2 H+ | cytosol | 1.2.1.72 | - | -